A KEGG organism pathway
Organism: Bacillus wiedmannii (Prokaryotes > Bacteria > Bacilli > Bacillus)
Projected from a reference pathway through KEGG orthologs, so not all of it need apply to this organism.

Reactions:
Catechol => 2-Hydroxymuconate semialdehyde. Catechol + Oxygen <=> 2-Hydroxymuconate semialdehyde (R00816, EC 1.13.11.2). Catalysed by catechol 2,3-dioxygenase: CT694_18785, CT694_23420.
2-Hydroxymuconate <=> gamma-Oxalocrotonate (R03966, EC 5.3.2.6). Catalysed by 4-oxalocrotonate tautomerase: CT694_28900.
Acetaldehyde => Acetyl-CoA. Acetaldehyde + CoA + NAD+ <=> Acetyl-CoA + NADH + H+ (R00228, EC 1.2.1.10). Catalysed by acetaldehyde dehydrogenase / alcohol dehydrogenase: CT694_23480, CT694_31910.
4-Methylcatechol => 2-Hydroxy-5-methyl-cis,cis-muconic semialdehyde. 4-Methylcatechol + Oxygen <=> 2-Hydroxy-5-methyl-cis,cis-muconic semialdehyde (R05295, EC 1.13.11.2). Catalysed by catechol 2,3-dioxygenase: CT694_18785, CT694_23420.
2-Hydroxy-5-methyl-cis,cis-muconate <=> 2-Oxo-5-methyl-cis-muconate (R05389, EC 5.3.2.6). Catalysed by 4-oxalocrotonate tautomerase: CT694_28900.
4-Methylbenzyl alcohol => p-Tolualdehyde. 4-Methylbenzyl alcohol + NAD+ <=> p-Tolualdehyde + NADH + H+ (R05282, EC 1.1.1.90). Catalysed by aryl-alcohol dehydrogenase: CT694_19385.
2-Methylbenzyl alcohol => 2-Methylbenzaldehyde. 2-Methylbenzyl alcohol + NAD+ <=> 2-Methylbenzaldehyde + NADH + H+ (R05348, EC 1.1.1.90). Catalysed by aryl-alcohol dehydrogenase: CT694_19385.
3-Methylbenzyl alcohol => 3-Methylbenzaldehyde. 3-Methylbenzyl alcohol + NAD+ <=> 3-Methylbenzaldehyde + NADH + H+ (R05347, EC 1.1.1.90). Catalysed by aryl-alcohol dehydrogenase: CT694_19385.
Benzyl alcohol => Benzaldehyde. Benzyl alcohol + NAD+ <=> Benzaldehyde + NADH + H+ (R01763, EC 1.1.1.90). Catalysed by aryl-alcohol dehydrogenase: CT694_19385.
2-Carboxy-2,5-dihydro-5-oxofuran-2-acetate => 2-Oxo-2,3-dihydrofuran-5-acetate. 2-Carboxy-2,5-dihydro-5-oxofuran-2-acetate <=> 2-Oxo-2,3-dihydrofuran-5-acetate + CO2 (R03470, EC 4.1.1.44). Catalysed by 4-carboxymuconolactone decarboxylase: CT694_10600.
2,3-Dihydroxytoluene => 2-Hydroxy-6-keto-2,4-heptadienoate. 2,3-Dihydroxytoluene + Oxygen <=> 2-Hydroxy-6-keto-2,4-heptadienoate (R04089, EC 1.13.11.2). Catalysed by catechol 2,3-dioxygenase: CT694_18785, CT694_23420.
3-Vinylcatechol => 2-Hydroxy-6-oxoocta-2,4,7-trienoate. 3-Vinylcatechol + Oxygen <=> 2-Hydroxy-6-oxoocta-2,4,7-trienoate (R05404, EC 1.13.11.2). Catalysed by catechol 2,3-dioxygenase: CT694_18785, CT694_23420.
1-Hydroxymethylnaphthalene => 1-Naphthaldehyde. 1-Hydroxymethylnaphthalene + NAD+ <=> 1-Naphthaldehyde + NADH + H+ (R06917, EC 1.1.1.1). Catalysed by S-(hydroxymethyl)glutathione dehydrogenase / alcohol dehydrogenase: CT694_16570; acetaldehyde dehydrogenase / alcohol dehydrogenase: CT694_23480, CT694_31910; alcohol dehydrogenase, propanol-preferring: CT694_12030.
(2-Naphthyl)methanol => 2-Naphthaldehyde. (2-Naphthyl)methanol + NAD+ <=> 2-Naphthaldehyde + NADH + H+ (R06927, EC 1.1.1.1). Catalysed by S-(hydroxymethyl)glutathione dehydrogenase / alcohol dehydrogenase: CT694_16570; acetaldehyde dehydrogenase / alcohol dehydrogenase: CT694_23480, CT694_31910; alcohol dehydrogenase, propanol-preferring: CT694_12030.

The pathway described above: Degradation of aromatic compounds - Bacillus wiedmannii
KEGG pathway bwd01220
Class: Pathway map
